EMBL GEMs Corynebacterium matruchotii ATCC 14266: Valine, leucine, and isoleucine metabolism
Organism: Corynebacterium matruchotii ATCC 14266
14 reactions and 11 genes.
The model file names no subsystems; reactions are grouped by the subsystem or pathway that their identifiers have in BiGG, VMH, KEGG or MetaCyc, so a group may be only a fragment of its pathway.

reaction | equation | compartment | EC | gene rule | PMID
Acetolactate synthase | H+ + 2 Pyruvate -> (S)-2-Acetolactate + CO2 | cytosol | 2.2.1.6 | ilvN [WP_005523067_1] and WP_005527391.1 | -
Dihydroxy-acid dehydratase (2,3-dihydroxy-3-methylbutanoate) | (R)-2,3-Dihydroxy-3-methylbutanoate -> 3-Methyl-2-oxobutanoate + H2O | cytosol | 4.2.1.9 | ilvD [WP_005523080_1] | -
2-isopropylmalate synthase | 3-Methyl-2-oxobutanoate + Acetyl-CoA + H2O -> 3-Carboxy-3-hydroxy-4-methylpentanoate + CoA + H+ | cytosol | 2.3.3.13 | leuA [WP_005524339_1] | -
2-isopropylmalate hydratase | 2-Isopropylmaleate + H2O <-> 3-Carboxy-3-hydroxy-4-methylpentanoate | cytosol | 4.2.1.33 | leuD [WP_005527192_1] and leuC [WP_005527389_1] | -
Valine transaminase | 2-Oxoglutarate + L-Valine <-> 3-Methyl-2-oxobutanoate + L-Glutamate | cytosol | 2.6.1.6 | HMPREF0299_RS07755 [WP_005526331_1] | -
Isoleucine transaminase | 2-Oxoglutarate + L-Isoleucine <-> (S)-3-Methyl-2-oxopentanoate + L-Glutamate | cytosol | 2.6.1.42 | HMPREF0299_RS07755 [WP_005526331_1] | -
Leucine transaminase | 2-Oxoglutarate + L-Leucine <-> 4-Methyl-2-oxopentanoate + L-Glutamate | cytosol | 2.6.1.67 | HMPREF0299_RS07755 [WP_005526331_1] | -
3-isopropylmalate dehydrogenase | 3-Carboxy-2-hydroxy-4-methylpentanoate + NAD+ -> 3-Carboxy-4-methyl-2-oxopentanoate + H+ + NADH | cytosol | 1.1.1.85 | HMPREF0299_RS10655 [WP_005527257_1] | -
2-Oxo-4-methyl-3-carboxypentanoate decarboxylation | 3-Carboxy-4-methyl-2-oxopentanoate + H+ -> 4-Methyl-2-oxopentanoate + CO2 | cytosol | 1.1.1.85 | none (spontaneous) | -
3-isopropylmalate dehydratase | 3-Carboxy-2-hydroxy-4-methylpentanoate <-> 2-Isopropylmaleate + H2O | cytosol | 4.2.1.33 | leuD [WP_005527192_1] and leuC [WP_005527389_1] | -
L-threonine deaminase | L-Threonine -> 2-Oxobutanoate + Ammonium | cytosol | 4.3.1.19 | ilvA [WP_005521859_1] or HMPREF0299_RS06110 [WP_005526523_1] | -
2-aceto-2-hydroxybutanoate synthase | 2-Oxobutanoate + H+ + Pyruvate -> (S)-2-Aceto-2-hydroxybutanoate + CO2 | cytosol | 2.2.1.6 | - | -
Ketol-acid reductoisomerase (2-Acetolactate) | (S)-2-Aceto-2-hydroxybutanoate + H+ + NADPH <-> (R)-2,3-Dihydroxy-3-methylpentanoate + NADP+ | cytosol | 1.1.1.86 | ilvC [WP_005523066_1] | -
Dihydroxy-acid dehydratase (2,3-dihydroxy-3-methylpentanoate) | (R)-2,3-Dihydroxy-3-methylpentanoate -> (S)-3-Methyl-2-oxopentanoate + H2O | cytosol | 4.2.1.9 | ilvD [WP_005523080_1] | -

Genes: ilvN, WP_005527391.1, ilvD, HMPREF0299_RS07755, HMPREF0299_RS10655, leuD, leuC, leuA, ilvC, ilvA, HMPREF0299_RS06110